One subsystem of AGORA2 Prevotella intermedia ATCC 25611, a genome-scale metabolic model of Prevotella intermedia ATCC 25611, version 2.01: 29 reactions and 15 genes.
Reactions are grouped by the subsystem they have in other AGORA2 strains.

- CMP + 2 H+ + Plasmenylethanolamine ⇌ 1-Alkenyl-2-acylglycerol + CDP-ethanolamine(1-) in the cytoplasm. R07384, encoded by g.207239.CDS.1534. MetaNetX MNXR17268.
- Ethanolamine → Acetaldehyde + Ammonium in the cytoplasm. Ethanolamine ammonia-lyase (EC 4.3.1.7), encoded by g.207239.CDS.1377. Rhea 15316; KEGG R00749; MetaNetX MNXR97968.
- Acetyl-CoA + D-Glucosamine 1-phosphate → N-Acetyl-D-glucosamine 1-phosphate + CoA + H+ in the cytoplasm. glucosamine-1-phosphate N-acetyltransferase (EC 2.3.1.157), no gene assigned. MetaNetX MNXR2417.
- D-Glucosamine 1-phosphate ⇌ D-Glucosamine 6-phosphate in the cytoplasm. phosphoglucosamine mutase (EC 5.4.2.10), encoded by g.207239.CDS.1862. MetaNetX MNXR4183.
- Glycerol 3-phosphate + Stearoyl-CoA (n-C18:0CoA) → 1-octadecanoyl-sn-glycerol 3-phosphate + CoA in the cytoplasm. Stearoyl-glycerol-3-phosphate O-acyltransferase, no gene assigned. MetaNetX MNXR92341.
- dTDP-4-dehydro-6-deoxy-alpha-D-glucose(2-) → dTDP-4-dehydro-6-deoxy-L-mannose(2-) in the cytoplasm. DTDP-4-Dehydrorhamnose 3, 5-Epimerase (EC 5.1.3.13), encoded by g.207239.CDS.586. MetaNetX MNXR74752.
- Myristoyllipoteichoic acid (n=24), linked, unsubstituted + 24 UDP-N-acetyl-alpha-D-glucosamine(2-) ⇌ 24 H+ + Myristoyllipoteichoic acid (n=24), linked, N-acetyl-D-glucosamine + 24 UDP in the cytoplasm. myristoyl-lipoteichoic acid synthesis (n=24), linked, N-acetylglucosamine substituted (EC 2.7.8.-), encoded by g.207239.CDS.708. MetaNetX MNXR67455.
- Palmitoyllipoteichoic acid (n=24), linked, unsubstituted + 24 UDP-N-acetyl-alpha-D-glucosamine(2-) ⇌ 24 H+ + Palmitoyllipoteichoic acid (n=24), linked, N-acetyl-D-glucosamine + 24 UDP in the cytoplasm. palmitoyl-lipoteichoic acid synthesis (n=24), linked, N-acetylglucosamine substituted (EC 2.7.8.-), encoded by g.207239.CDS.708. MetaNetX MNXR67454.
- Stearoyllipoteichoic acid (n=24), linked, unsubstituted + 24 UDP-N-acetyl-alpha-D-glucosamine(2-) ⇌ 24 H+ + Stearoyllipoteichoic acid (n=24), linked, N-acetyl-D-glucosamine + 24 UDP in the cytoplasm. stearoyl-lipoteichoic acid synthesis (n=24), linked, N-acetylglucosamine substituted (EC 2.7.8.-), encoded by g.207239.CDS.708. MetaNetX MNXR67456.
- Anteisopentadecanoyllipoteichoic acid (n=24), linked, unsubstituted + 24 UDP-N-acetyl-alpha-D-glucosamine(2-) ⇌ Anteisopentadecanoyllipoteichoic acid (n=24), linked, N-acetyl-D-glucosamine + 24 H+ + 24 UDP in the cytoplasm. anteisopentadecanoyl-lipoteichoic acid synthesis (n=24), linked, N-acetylglucosamine substituted (EC 2.7.8.-), encoded by g.207239.CDS.708. MetaNetX MNXR67461.
- Anteisoheptadecanoyllipoteichoic acid (n=24), linked, unsubstituted + 24 UDP-N-acetyl-alpha-D-glucosamine(2-) ⇌ Anteisoheptadecanoyllipoteichoic acid (n=24), linked, N-acetyl-D-glucosamine + 24 H+ + 24 UDP in the cytoplasm. anteisoheptadecanoyl-lipoteichoic acid synthesis (n=24), linked, N-acetylglucosamine substituted (EC 2.7.8.-), encoded by g.207239.CDS.708. MetaNetX MNXR67458.
- Isotetradecanoyllipoteichoic acid (n=24), linked, unsubstituted + 24 UDP-N-acetyl-alpha-D-glucosamine(2-) ⇌ 24 H+ + Isotetradecanoyllipoteichoic acid (n=24), linked, N-acetyl-D-glucosamine + 24 UDP in the cytoplasm. isotetradecanoyl-lipoteichoic acid synthesis (n=24), linked, N-acetylglucosamine substituted (EC 2.7.8.-), encoded by g.207239.CDS.708. MetaNetX MNXR67459.
- Isopentadecanoyllipoteichoic acid (n=24), linked, unsubstituted + 24 UDP-N-acetyl-alpha-D-glucosamine(2-) ⇌ 24 H+ + Isopentadecanoyllipoteichoic acid (n=24), linked, N-acetyl-D-glucosamine + 24 UDP in the cytoplasm. isopentadecanoyl-lipoteichoic acid synthesis (n=24), linked, N-acetylglucosamine substituted (EC 2.7.8.-), encoded by g.207239.CDS.708. MetaNetX MNXR67460.
- Isohexadecanoyllipoteichoic acid (n=24), linked, unsubstituted + 24 UDP-N-acetyl-alpha-D-glucosamine(2-) ⇌ 24 H+ + Isohexadecanoyllipoteichoic acid (n=24), linked, N-acetyl-D-glucosamine + 24 UDP in the cytoplasm. isohexadecanoyl-lipoteichoic acid synthesis (n=24), linked, N-acetylglucosamine substituted (EC 2.7.8.-), encoded by g.207239.CDS.708. MetaNetX MNXR67462.
- Isoheptadecanoyllipoteichoic acid (n=24), linked, unsubstituted + 24 UDP-N-acetyl-alpha-D-glucosamine(2-) ⇌ 24 H+ + Isoheptadecanoyllipoteichoic acid (n=24), linked, N-acetyl-D-glucosamine + 24 UDP in the cytoplasm. isoheptadecanoyl-lipoteichoic acid synthesis (n=24), linked, N-acetylglucosamine substituted (EC 2.7.8.-), encoded by g.207239.CDS.708. MetaNetX MNXR67457.
- H+ + NADPH + UDP-N-acetyl-3-O-(1-carboxyvinyl)-D-glucosamine → NADP+ + UDP-N-acetylmuramate in the cytoplasm. UDP-N-acetylenolpyruvoylglucosamine reductase (EC 1.1.1.158), encoded by g.207239.CDS.1369. MetaNetX MNXR55988.
- L-alanine + ATP + UDP-N-acetylmuramate → ADP + H+ + phosphate + UDP-N-acetylmuramoyl-L-alanine in the cytoplasm. UDP-N-acetylmuramoyl-L-alanine synthetase (EC 6.3.2.8), encoded by g.207239.CDS.1043. MetaNetX MNXR55986.
- ATP + D-Glutamate + UDP-N-acetylmuramoyl-L-alanine → ADP + H+ + phosphate + UDP-N-acetylmuramoyl-L-alanyl-D-glutamate in the cytoplasm. UDP-N-acetylmuramoyl-L-alanyl-D-glutamate synthetase (EC 6.3.2.9), encoded by g.207239.CDS.1432. MetaNetX MNXR5205.
- meso-2,6-Diaminoheptanedioate + ATP + UDP-N-acetylmuramoyl-L-alanyl-D-glutamate → ADP + H+ + phosphate + UDP-N-acetylmuramoyl-L-alanyl-D-gamma-glutamyl-meso-2,6-diaminopimelate in the cytoplasm. UDP-N-acetylmuramoyl-L-alanyl-D-glutamyl-meso-2,6-diaminopimelate synthetase (EC 6.3.2.13), encoded by g.207239.CDS.1094. MetaNetX MNXR5186.
- D-Alanyl-D-alanine + ATP + UDP-N-acetylmuramoyl-L-alanyl-D-gamma-glutamyl-meso-2,6-diaminopimelate → ADP + H+ + phosphate + UDP-N-acetylmuramoyl-L-alanyl-D-glutamyl-meso-2,6-diaminopimeloyl-D-alanyl-D-alanine in the cytoplasm. UDP-N-acetylmuramoyl-L-alanyl-D-glutamyl-meso-2,6-diaminopimeloyl-D-alanyl-D-alanine synthetase (EC 6.3.2.15), encoded by g.207239.CDS.2034 or g.207239.CDS.4. MetaNetX MNXR5251.
- Undecaprenyl phosphate + UDP-N-acetylmuramoyl-L-alanyl-D-glutamyl-meso-2,6-diaminopimeloyl-D-alanyl-D-alanine → Undecaprenyl-diphospho-N-acetylmuramoyl-L-alanyl-D-glutamyl-meso-2,6-diaminopimeloyl-D-alanyl-D-alanine + UMP in the cytoplasm. phospho-N-acetylmuramoyl-pentapeptide-transferase (meso-2,6-diaminopimelate) (EC 2.7.8.13), encoded by g.207239.CDS.1534. MetaNetX MNXR4101.
- UDP-N-acetyl-alpha-D-glucosamine(2-) + Undecaprenyl-diphospho-N-acetylmuramoyl-L-alanyl-D-glutamyl-meso-2,6-diaminopimeloyl-D-alanyl-D-alanine → H+ + Undecaprenyl-diphospho-N-acetylmuramoyl-(N-acetylglucosamine)-L-ala-D-glu-meso-2,6-diaminopimeloyl-D-ala-D-ala + UDP in the cytoplasm. UDP-N-acetylglucosamine-N-acetylmuramyl-(pentapeptide)pyrophosphoryl-undecaprenol N-acetylglucosamine transferase (EC 2.4.1.227), encoded by g.207239.CDS.1897. MetaNetX MNXR55985.
- Peptidoglycan polymer (n-1 subunits) + H+ + Undecaprenyl-diphospho-N-acetylmuramoyl-(N-acetylglucosamine)-L-ala-D-glu-meso-2,6-diaminopimeloyl-D-ala-D-ala → Peptidoglycan polymer (n subunits) + CO2 + Undecaprenyl diphosphate in the cytoplasm. Peptidoglycan subunit synthesis, encoded by g.207239.CDS.370. MetaNetX MNXR67415.
- H2O + Undecaprenyl diphosphate → H+ + phosphate + Undecaprenyl phosphate in the cytoplasm. undecaprenyl-diphosphatase (EC 3.6.1.27), encoded by g.207239.CDS.335. MetaNetX MNXR55989.
- UDP-N-acetyl-alpha-D-glucosamine(2-) + Undecaprenyl phosphate → UMP + Undecaprenyl diphospho N-acetyl-glucosamine in the cytoplasm. UDP-N-acetylglucosamine:undecaprenylphosphate N-acetylglucosamine -1-phosphate transferase (EC 2.7.8.33), encoded by g.207239.CDS.708. MetaNetX MNXR81467.
- UDP-N-acetylmuramoyl-L-alanyl-gamma-D-glutamyl-L-lysyl-D-alanyl-D-alanine + Undecaprenyl phosphate → Undecaprenyl-diphospho-N-acetylmuramoyl-L-alanyl-gamma-D-glutamyl-L-lysyl-D-alanyl-D-alanine + UMP in the cytoplasm. phospho-N-acetylmuramoyl-pentapeptide-transferase (gamma-glutamate) (EC 2.7.8.13), encoded by g.207239.CDS.1534. MetaNetX MNXR55822.
- Undecaprenyl-diphospho-N-acetylmuramoyl-L-alanyl-gamma-D-glutamyl-L-lysyl-D-alanyl-D-alanine + UDP-N-acetyl-alpha-D-glucosamine(2-) → H+ + Undecaprenyl-diphospho-N-acetylmuramoyl-(N-acetylglucosamine)-L-alanyl-gamma-D-glutamyl-L-lysyl-D-alanyl-D-alanine + UDP in the cytoplasm. UDP-N-acetylglucosamine-N-acetylmuramyl-(pentapeptide)pyrophosphoryl-undecaprenol N-acetylglucosamine transferase (EC 2.4.1.227), encoded by g.207239.CDS.1897. MetaNetX MNXR55984.
- Farnesyl diphosphate + 8 Isopentenyl diphosphate → 8 Diphosphate + Undecaprenyl diphosphate in the cytoplasm. Undecaprenyl diphosphate synthase (EC 2.5.1.31), no gene assigned. MetaNetX MNXR55990.
- 2-Octaprenyl-6-methoxy-1,4-benzoquinone + S-Adenosyl-L-methionine → 2-Octaprenyl-3-methyl-6-methoxy-1,4-benzoquinone + S-Adenosyl-L-homocysteine + H+ in the cytoplasm. URFGTT (EC 2.1.1.-), encoded by g.207239.CDS.912. MetaNetX MNXR56039.

Subsystem: Cell wall biosynthesis